EMBL GEMs Rhodobacter sphaeroides ATCC 17025: Glycerolipid metabolism
Organism: Rhodobacter sphaeroides ATCC 17025
3 reactions and 3 genes.
The model file names no subsystems; reactions are grouped by the subsystem or pathway that their identifiers have in BiGG, VMH, KEGG or MetaCyc, so a group may be only a fragment of its pathway.

1. Alcohol dehydrogenase  glycerol  NADP (ALCD19y), EC 1.1.1.72
   D-Glyceraldehyde + H+ + Nicotinamide adenine dinucleotide phosphate - reduced -> Glycerol + Nicotinamide adenine dinucleotide phosphate  (cytosol)
   Genes: WP_044248847.1

2. Dihydroxyacetone kinase (DHAK), EC 2.7.1.29
   ATP + Dihydroxyacetone -> ADP + Dihydroxyacetone phosphate + H+  (cytosol)
   Genes: WP_011910499.1

3. D-Glyceraldehyde dehydrogenase (GLYALDDr), EC 1.2.1.3
   D-Glyceraldehyde + H2O + Nicotinamide adenine dinucleotide -> (R)-Glycerate + 2 H+ + Nicotinamide adenine dinucleotide - reduced  (cytosol)
   Genes: WP_011910287.1

Genes: WP_044248847.1, WP_011910499.1, WP_011910287.1